Pantothenate and CoA biosynthesis in Mycoplasma genitalium (strain ATCC 33530 / G-37 / NCTC 10195)
Subsystem of Path2Models BMID000000141808, a genome-scale metabolic model of Mycoplasma genitalium (strain ATCC 33530 / G-37 / NCTC 10195). It holds 6 reactions and 4 genes.
The model assigns no subsystems; reactions are grouped by the KEGG pathway of their KEGG reaction, so a group may be only a fragment of its pathway. Arrows are two-way because the pipeline did not curate directions.

- H(+) + CoA + ADP ⇌ ATP + 3'-dephospho-CoA(2-) in the intracellular. ATP:dephospho-CoA 3'-phosphotransferase (EC 2.7.1.24), encoded by MG_264 or MetaCyc_GH2R_291_MONOMER.
- H(+) + ATP + D-pantetheine 4'-phosphate ⇌ diphosphate(3-) + 3'-dephospho-CoA(2-) in the intracellular. ATP:pantetheine-4'-phosphate adenylyltransferase (EC 2.7.7.3), no gene assigned.
- (R)-4'-phosphopantothenate + L-cysteine zwitterion + CTP(3-) ⇌ H(+) + diphosphate(3-) + CMP + N-[(R)-4-phosphonatopantothenoyl]-L-cysteinate in the intracellular. (R)-4'-Phosphopantothenate:L-cysteine ligase (EC 6.3.2.5), no gene assigned.
- H(+) + N-[(R)-4-phosphonatopantothenoyl]-L-cysteinate ⇌ CO(2) + D-pantetheine 4'-phosphate in the intracellular. N-[(R)-4'-Phosphopantothenoyl]-L-cysteine carboxy-lyase (EC 4.1.1.36), no gene assigned.
- H2O + holo-[acyl-carrier protein] ⇌ apo-[acyl-carrier protein] + D-pantetheine 4'-phosphate in the intracellular. [Acyl-carrier-protein] 4'-pantetheine-phosphohydrolase (EC 3.1.4.14), no gene assigned.
- CoA + apo-[acyl-carrier protein] ⇌ adenosine 3',5'-bisphosphate + holo-[acyl-carrier protein] in the intracellular. CoA:apo-[acyl-carrier-protein] pantetheinephosphotransferase (EC 2.7.8.-, 2.7.8.7), encoded by MG_482 or MetaCyc_GH2R_223_MONOMER.